# Cornified envelope formation - Flavobacterium sp. YJ01
KEGG pathway fly04382
Organism: Flavobacterium sp. YJ01 (Prokaryotes > Bacteria > Bacteroidota > Flavobacterium)
Projected from a reference pathway through KEGG orthologs, so not all of it need apply to this organism.
Only part of this genome's gene assignments is listed here.
Class: Organismal Systems > Development and regeneration

Genes
* P0R33_09975: glycoside hydrolase family 30 protein [K01201; EC 3.2.1.45]
* P0R33_09980: glycoside hydrolase family 30 protein [K01201; EC 3.2.1.45]
